AGORA 1.03 Staphylococcus saprophyticus subsp. saprophyticus ATCC 15305: Vitamin B12 metabolism
Organism: Staphylococcus saprophyticus subsp. saprophyticus ATCC 15305
10 reactions and 3 genes.

- ATP + Cobinamide + proton <=> Adenosyl cobinamide + triphosphate(5-) in the cytosol. Cobinamide adenyltransferase (EC 2.5.1.17), encoded by unknown gene.
- Adenosyl cobinamide + ATP => Adenosyl cobinamide phosphate + ADP + proton in the cytosol. Adenosyl cobinamide kinase (EC 2.7.1.156), encoded by g.966.peg.1808.
- Adenosyl cobinamide phosphate + GTP + proton => Adenosine-GDP-cobinamide + Diphosphate in the cytosol. Adenosyl cobinamide phosphate guanyltransferase (EC 2.7.7.62), encoded by unknown gene.
- Adenosine-GDP-cobinamide + N1-(alpha-D-ribosyl)-5,6-dimethylbenzimidazole => Adenosylcobalamin + GMP + proton in the cytosol. Adenosylcobalamin 5-phosphate synthase (EC 2.7.8.26), encoded by unknown gene.
- Adenosyl cobinamide + GTP => Adenosyl cobinamide phosphate + GDP + proton in the cytosol. Adenosyl cobinamide kinase (GTP), encoded by g.966.peg.1808.
- N1-(5-Phospho-alpha-D-ribosyl)-5,6-dimethylbenzimidazole + Water => hydrogenphosphate + N1-(alpha-D-ribosyl)-5,6-dimethylbenzimidazole in the cytosol. alpha-ribazole 5-phosphate phosphatase (EC 3.1.3.73), encoded by unknown gene.
- S-Adenosyl-L-methionine + Uroporphyrinogen III <=> S-Adenosyl-L-homocysteine + proton + Precorrin 1 in the cytosol. S adenosyl L methionine uroporphyrinogen III C methyltransferase, encoded by g.966.peg.1113.
- S-Adenosyl-L-methionine + Precorrin 1 <=> S-Adenosyl-L-homocysteine + dihydrosirohydrochlorin in the cytosol. S adenosyl L methionine precorrin 1 C methyltransferase, encoded by g.966.peg.1113.
- dihydrosirohydrochlorin + Nicotinamide adenine dinucleotide => proton + Nicotinamide adenine dinucleotide - reduced + sirohydrochlorin in the cytosol. sirohydrochlorin dehydrogenase (NAD) (EC 1.3.1.76), encoded by unknown gene.
- Fe2+ + sirohydrochlorin => 3 proton + Siroheme in the cytosol. sirohydrochlorin ferrochelatase (EC 4.99.1.4), encoded by g.966.peg.1467.

Genes: g.966.peg.1808, g.966.peg.1113, g.966.peg.1467